Cardiolipin Biosynthesis CL(16:0/18:1(11Z)/18:1(11Z)/20:0) (SMP0081070, PW082086)

Organism: Arabidopsis thaliana
Category: Metabolic

Summary
Cardiolipin (CL) is an important component of the inner mitochondrial membrane, and it is essential for the optimal function of numerous enzymes that are involved in mitochondrial energy metabolism (Wikipedia). Cardiolipin biosynthesis occurs mainly in the mitochondria. All membrane-localized enzymes are coloured dark green in the image. First, dihydroxyacetone phosphate (or glycerone phosphate) from glycolysis is used by the chloroplastic enzyme glycerol-3-phosphate dehydrogenase [NAD(+)] to synthesize sn-glycerol 3-phosphate. Second, the mitochondrial enzyme glycerol-3-phosphate acyltransferase esterifies an acyl-group to the sn-1 position of sn-glycerol 3-phosphate to form 1-acyl-sn-glycerol 3-phosphate (lysophosphatidic acid or LPA). Third, the enzyme 1-acyl-sn-glycerol-3-phosphate acyltransferase converts LPA into phosphatidic acid (PA or 1,2-diacyl-sn-glycerol 3-phosphate) by esterifying an acyl-group to the sn-2 position of the glycerol backbone. PA is then transferred to the inner mitochondrial membrane to continue cardiolipin synthesis. Fourth, magnesium-dependent phosphatidate cytidylyltransferase catalyzes the conversion of PA into CDP-diacylglycerol. Fifth, CDP-diacylglycerol--glycerol-3-phosphate 3-phosphatidyltransferase synthesizes phosphatidylglycerophosphate (PGP). Sixth, phosphatidylglycerophosphatase and protein-tyrosine phosphatase dephosphorylates PGP to form phosphatidylglycerol (PG). Last, cardiolipin synthase catalyzes the synthesis of cardiolipin by transferring a phosphatidyl group from a second CDP-diacylglycerol to PG. It requires a divalent metal cation cofactor.

Proteins
Cardiolipin synthase (CMP-forming), mitochondrial (CLS, Q93YW7); Phosphatidate cytidylyltransferase 1 (CDS1, O04928); 1-acyl-sn-glycerol-3-phosphate acyltransferase 3 (LPAT3, Q9SYC8); Putative dual specificity protein phosphatase DSP8 (AT2G35680, Q9ZQP1); glycerol-3-phosphate acyltransferase 1 (GPAT1, Q9SHJ5); CDP-diacylglycerol--glycerol-3-phosphate 3-phosphatidyltransferase 1, chloroplastic (PGP1, O80952); Glycerol-3-phosphate dehydrogenase [NAD(+)] 1, chloroplastic (DHAPRD, Q9SCX9)

Metabolites
CDP-DG(16:0/18:1(11Z)); CDP-DG(18:1(11Z)/20:0); CL(16:0/18:1(11Z)/18:1(11Z)/20:0); Coenzyme A; Cytidine monophosphate; Cytidine triphosphate; Dihydroxyacetone phosphate; Glycerol 3-phosphate; Hydrogen Ion; LPA(16:0/0:0); NAD; NADH; PA(16:0/18:1(11Z)); PG(16:0/18:1(11Z)); PGP(16:0/18:1(11Z)); Palmityl-CoA; Phosphate; Pyrophosphate; Water; cis-Vaccenoyl-CoA

Steps
1. NADH + Dihydroxyacetone phosphate + Hydrogen Ion => NAD + Glycerol 3-phosphate; catalysed by Glycerol-3-phosphate dehydrogenase [NAD(+)], chloroplastic (DHAPRD)
2. Palmityl-CoA + Glycerol 3-phosphate => Coenzyme A + LPA(16:0/0:0); catalysed by glycerol-3-phosphate acyltransferase 1 (GPAT1)
3. LPA(16:0/0:0) + cis-Vaccenoyl-CoA => Coenzyme A + PA(16:0/18:1(11Z)); catalysed by 1-acyl-sn-glycerol-3-phosphate acyltransferase 3 (LPAT3)
4. Transport: PA(16:0/18:1(11Z)) [Mitochondrial Outer Membrane] => PA(16:0/18:1(11Z)) [Mitochondrial Inner Membrane]
5. Cytidine triphosphate + PA(16:0/18:1(11Z)) => CDP-DG(16:0/18:1(11Z)) + Pyrophosphate; catalysed by Phosphatidate cytidylyltransferase 1 (CDS1); EC 2.7.7.41
6. CDP-DG(16:0/18:1(11Z)) + Glycerol 3-phosphate => Cytidine monophosphate + PGP(16:0/18:1(11Z)); catalysed by CDP-diacylglycerol--glycerol-3-phosphate 3-phosphatidyltransferase 1, chloroplastic (PGP1); EC 2.7.8.5
7. Water + PGP(16:0/18:1(11Z)) => PG(16:0/18:1(11Z)) + Phosphate; catalysed by Putative dual specificity protein phosphatase DSP8 (AT2G35680)
8. PG(16:0/18:1(11Z)) + CDP-DG(18:1(11Z)/20:0) => Cytidine monophosphate + CL(16:0/18:1(11Z)/18:1(11Z)/20:0); catalysed by Cardiolipin synthase (CMP-forming), mitochondrial (CLS)

Linked pathways
Glycolysis via Dihydroxyacetone phosphate